# O-Antigen nucleotide sugar biosynthesis - Hydrogenophaga sp. PBC
KEGG pathway hyb00541
Organism: Hydrogenophaga sp. PBC (Prokaryotes > Bacteria > Betaproteobacteria > Hydrogenophaga)
Projected from a reference pathway through KEGG orthologs, so not all of it need apply to this organism.
Class: Metabolism > Glycan biosynthesis and metabolism

dTDP-L-Rha biosynthesis, Glc-1P => dTDP-L-Rha (module M00793, complete in this genome)
1) D-Glucose 1-phosphate => dTDP-glucose. dTTP + D-Glucose 1-phosphate <=> Diphosphate + dTDP-glucose (R02328, EC 2.7.7.24). Catalysed by glucose-1-phosphate thymidylyltransferase: Q5W_21455.
2) dTDP-glucose => dTDP-4-oxo-6-deoxy-D-glucose. dTDP-glucose <=> dTDP-4-oxo-6-deoxy-D-glucose + H2O (R06513, EC 4.2.1.46). Catalysed by dTDP-glucose 4,6-dehydratase: Q5W_21440.
3) dTDP-4-oxo-6-deoxy-D-glucose <=> dTDP-4-dehydro-beta-L-rhamnose (R06514, EC 5.1.3.13). Catalysed by dTDP-4-dehydrorhamnose 3,5-epimerase: Q5W_21460.
4) dTDP-4-dehydro-beta-L-rhamnose => dTDP-L-rhamnose. dTDP-L-rhamnose + NADP+ <=> dTDP-4-dehydro-beta-L-rhamnose + NADPH + H+ (R02777, EC 1.1.1.133). Catalysed by dTDP-4-dehydrorhamnose reductase: Q5W_21450.

UDP-L-FucNAc biosynthesis, UDP-GlcNAc => UDP-L-FucNAc (module M00923, complete in this genome)
1) UDP-N-acetyl-alpha-D-glucosamine => UDP-2-acetamido-2,6-dideoxy-beta-L-arabino-hexos-4-ulose. UDP-N-acetyl-alpha-D-glucosamine <=> UDP-2-acetamido-2,6-dideoxy-beta-L-arabino-hexos-4-ulose + H2O (R09697, EC 4.2.1.115). Catalysed by UDP-N-acetylglucosamine 4,6-dehydratase: Q5W_21525.
2) UDP-2-acetamido-2,6-dideoxy-beta-L-arabino-hexos-4-ulose <=> UDP-2-acetamido-2,6-dideoxy-beta-L-lyxo-4-hexulose (R12553, EC 1.1.1.367). Catalysed by UDP-2-acetamido-2,6-beta-L-arabino-hexul-4-ose reductase: Q5W_21530.
3) UDP-2-acetamido-2,6-dideoxy-beta-L-lyxo-4-hexulose => UDP-2-acetamido-2,6-dideoxy-beta-L-talose. UDP-2-acetamido-2,6-dideoxy-beta-L-lyxo-4-hexulose + NADPH + H+ <=> UDP-2-acetamido-2,6-dideoxy-beta-L-talose + NADP+ (R12552, EC 1.1.1.367). Catalysed by UDP-2-acetamido-2,6-beta-L-arabino-hexul-4-ose reductase: Q5W_21530.
4) UDP-2-acetamido-2,6-dideoxy-beta-L-talose <=> UDP-N-acetyl-beta-L-fucosamine (R10676, EC 5.1.3.28). Catalysed by UDP-N-acetyl-L-fucosamine synthase: Q5W_21535.

UDP-QuiNAc biosynthesis, UDP-GlcNAc => UDP-QuiNAc (module M01009, complete in this genome)
1) UDP-N-acetyl-alpha-D-glucosamine => UDP-2-acetamido-4-dehydro-2,6-dideoxyglucose. UDP-N-acetyl-alpha-D-glucosamine <=> UDP-2-acetamido-4-dehydro-2,6-dideoxyglucose + H2O (R10266, EC 4.2.1.135). Catalysed by UDP-N-acetylglucosamine 4,6-dehydratase: Q5W_21560.
2) UDP-2-acetamido-4-dehydro-2,6-dideoxyglucose => UDP-2-acetamido-2,6-dideoxy-alpha-D-glucose. UDP-2-acetamido-4-dehydro-2,6-dideoxyglucose + NADPH + H+ <=> UDP-2-acetamido-2,6-dideoxy-alpha-D-glucose + NADP+ (R12556, EC 1.1.1.426). Catalysed by UDP-N-acetyl-alpha-D-quinovosamine dehydrogenase: Q5W_21545. Alternatively: UDP-2-acetamido-4-dehydro-2,6-dideoxyglucose + NADH + H+ <=> UDP-2-acetamido-2,6-dideoxy-alpha-D-glucose + NAD+ (R12760, EC 1.1.1.426). Catalysed by UDP-N-acetyl-alpha-D-quinovosamine dehydrogenase: Q5W_21545.

GDP-L-Fuc biosynthesis, GDP-Man => GDP-L-Fuc (module M01016, complete in this genome)
1) GDP-mannose => GDP-4-dehydro-6-deoxy-D-mannose. GDP-mannose <=> GDP-4-dehydro-6-deoxy-D-mannose + H2O (R00888, EC 4.2.1.47). Catalysed by GDPmannose 4,6-dehydratase: Q5W_14030, Q5W_23935.
2) GDP-4-dehydro-6-deoxy-D-mannose => GDP-L-fucose. GDP-L-fucose + NADP+ <=> GDP-4-dehydro-6-deoxy-D-mannose + NADPH + H+ (R05692, EC 1.1.1.271). Catalysed by GDP-L-fucose synthase: Q5W_14035, Q5W_23940.

UDP-ManNAc3NAcA biosynthesis, UDP-GlcNAc => UDP-ManNAc3NAcA (module M01035, partly present)
1) UDP-N-acetyl-alpha-D-glucosamine => UDP-N-acetyl-2-amino-2-deoxy-D-glucuronate. UDP-N-acetyl-alpha-D-glucosamine + 2 NAD+ + H2O <=> UDP-N-acetyl-2-amino-2-deoxy-D-glucuronate + 2 NADH + 2 H+ (R00421, EC 1.1.1.136). Catalysed by UDP-N-acetyl-D-glucosamine/UDP-N-acetyl-D-galactosamine dehydrogenase: Q5W_21465.
2) UDP-N-acetyl-2-amino-2-deoxy-D-glucuronate => UDP-2-acetamido-2-deoxy-alpha-D-ribo-hex-3-uluronate. UDP-N-acetyl-2-amino-2-deoxy-D-glucuronate + NAD+ <=> UDP-2-acetamido-2-deoxy-alpha-D-ribo-hex-3-uluronate + NADH + H+ (R10140, EC 1.1.1.335). Catalysed by UDP-N-acetyl-2-amino-2-deoxyglucuronate dehydrogenase: Q5W_21470.
3) UDP-2-acetamido-2-deoxy-alpha-D-ribo-hex-3-uluronate => UDP-2-acetamido-3-amino-2,3-dideoxy-alpha-D-glucuronate. UDP-2-acetamido-2-deoxy-alpha-D-ribo-hex-3-uluronate + L-Glutamate <=> UDP-2-acetamido-3-amino-2,3-dideoxy-alpha-D-glucuronate + 2-Oxoglutarate (R10141, EC 2.6.1.98). Catalysed by UDP-2-acetamido-2-deoxy-ribo-hexuluronate aminotransferase: Q5W_21485.
4) UDP-2-acetamido-3-amino-2,3-dideoxy-alpha-D-glucuronate => UDP-2,3-diacetamido-2,3-dideoxy-alpha-D-glucuronate. Acetyl-CoA + UDP-2-acetamido-3-amino-2,3-dideoxy-alpha-D-glucuronate <=> CoA + UDP-2,3-diacetamido-2,3-dideoxy-alpha-D-glucuronate (R10100, EC 2.3.1.201). Catalysed by UDP-2-acetamido-3-amino-2,3-dideoxy-glucuronate N-acetyltransferase: Q5W_21480.
5) UDP-2,3-diacetamido-2,3-dideoxy-alpha-D-glucuronate => UDP-2,3-diacetamido-2,3-dideoxy-alpha-D-mannuronate. Reaction R09600. No gene is listed for this step.

Further reactions
UDP-glucose => UDP-glucuronate. UDP-glucose + H2O + 2 NAD+ <=> UDP-glucuronate + 2 NADH + 2 H+ (R00286, EC 1.1.1.22). Catalysed by UDPglucose 6-dehydrogenase: Q5W_11650.
CDP-4-dehydro-6-deoxy-D-glucose => CDP-4-dehydro-3,6-dideoxy-D-glucose. CDP-4-dehydro-3,6-dideoxy-D-glucose + NAD+ + H2O <=> CDP-4-dehydro-6-deoxy-D-glucose + NADH + H+ (R03391, EC 1.17.1.1). Catalysed by CDP-4-dehydro-6-deoxyglucose reductase, E3: Q5W_15835.
CDP-4-dehydro-6-deoxy-D-glucose => CDP-4-dehydro-3,6-dideoxy-D-glucose. CDP-4-dehydro-3,6-dideoxy-D-glucose + NADP+ + H2O <=> CDP-4-dehydro-6-deoxy-D-glucose + NADPH + H+ (R03392, EC 1.17.1.1). Catalysed by CDP-4-dehydro-6-deoxyglucose reductase, E3: Q5W_15835.
UDP-N-acetyl-D-galactosamine => UDP-N-acetyl-D-galactosaminuronic acid. UDP-N-acetyl-D-galactosamine + 2 NAD+ + H2O <=> UDP-N-acetyl-D-galactosaminuronic acid + 2 NADH + 2 H+ (R06894, EC 1.1.1.-). Catalysed by UDP-N-acetyl-D-glucosamine/UDP-N-acetyl-D-galactosamine dehydrogenase: Q5W_21465.
D-Mannose 1-phosphate <=> GDP-mannose. GTP + D-Mannose 1-phosphate <=> Diphosphate + GDP-mannose (R00885, EC 2.7.7.13). Catalysed by mannose-1-phosphate guanylyltransferase / mannose-6-phosphate isomerase: Q5W_15020.
D-Glucose 1-phosphate <=> UDP-glucose. UTP + D-Glucose 1-phosphate <=> Diphosphate + UDP-glucose (R00289, EC 2.7.7.9). Catalysed by UTP--glucose-1-phosphate uridylyltransferase: Q5W_15015.
N-Acetyl-alpha-D-glucosamine 1-phosphate => UDP-N-acetyl-alpha-D-glucosamine. UTP + N-Acetyl-alpha-D-glucosamine 1-phosphate <=> Diphosphate + UDP-N-acetyl-alpha-D-glucosamine (R00416, EC 2.7.7.23). Catalysed by bifunctional UDP-N-acetylglucosamine pyrophosphorylase / glucosamine-1-phosphate N-acetyltransferase: Q5W_00655.

Other genes on the map
Q5W_15025: UDP-glucose 4-epimerase GalE [K01784; EC 5.1.3.2]
Q5W_03215: protein CapI [K08679; EC 5.1.3.6]
Q5W_03935: phosphoglucomutase [K01840; EC 5.4.2.8]

Modules complete in this genome
CMP-KDO biosynthesis, ribulose-5P => CMP-KDO (M00063)
dTDP-L-Rha biosynthesis, Glc-1P => dTDP-L-Rha (M00793)
UDP-L-FucNAc biosynthesis, UDP-GlcNAc => UDP-L-FucNAc (M00923)
GDP-L-Fuc biosynthesis, GDP-Man => GDP-L-Fuc (M01016)
UDP-QuiNAc biosynthesis, UDP-GlcNAc => UDP-QuiNAc (M01009)
